Ochrobactrum_SEED_model (davidarturolr/BCOM4102): Glycolysis / Gluconeogenesis
Organism: an organism or community that the file does not name
7 reactions and 7 genes.
The model file names no subsystems; reactions are grouped by the subsystem or pathway that their identifiers have in BiGG, VMH, KEGG or MetaCyc, so a group may be only a fragment of its pathway.

1. Ethanol:NAD+ oxidoreductase, EC 1.1.1.1, 1.1.1.71
   NAD + Ethanol ⇌ NADH + H+ + Acetaldehyde  (cytosol_0)
   Genes: (fig|6666666.757263.peg.1347 or fig|6666666.757263.peg.202 or fig|6666666.757263.peg.51) or (fig|6666666.757263.peg.202 or fig|6666666.757263.peg.51 or fig|6666666.757263.peg.1347)

2. Acetate:CoA ligase (AMP-forming), EC 6.2.1.1
   ATP + CoA + Acetate ⇌ PPi + AMP + Acetyl-CoA + H+  (cytosol_0)
   Genes: fig|6666666.757263.peg.223

3. acetyl-CoA:enzyme N6-(dihydrolipoyl)lysine S-acetyltransferase, EC 2.3.1.12
   Acetyl-CoA + Dihydrolipoamide ⇌ CoA + S-Acetyldihydrolipoamide  (cytosol_0)
   Genes: fig|6666666.757263.peg.851 or fig|6666666.757263.peg.749

4. 3 phospho D glycerate 1 2 phosphomutase, EC 5.4.2.1, 5.4.2.4
   H+ + 1,3-Bisphospho-D-glycerate ⇌ DPG  (cytosol_0)
   Genes: fig|6666666.757263.peg.268

5. alpha-D-Glucose 1-phosphate 1,6-phosphomutase, EC 5.4.2.2, 5.4.2.5
   Glucose-1-phosphate → D-glucose-6-phosphate  (cytosol_0)
   Genes: unknown gene

6. D glyceraldehyde 3 phosphate aldose ketose isomerase, EC 5.3.1.1
   Glyceraldehyde3-phosphate → Glycerone-phosphate  (cytosol_0)
   Genes: unknown gene

7. Acetaldehyde:NADP+ oxidoreductase, EC 1.2.1.3, 1.2.1.4, 1.2.1.5
   NADPH + Acetate + 2 H+ → H2O + NADP + Acetaldehyde  (cytosol_0)
   Genes: unknown gene